One subsystem of 1496.5909.PATRIC.KEGGprot.bhi (csbl/cdifficile_diet_interactions), a genome-scale metabolic model of an organism or community that the file does not name: 8 reactions and 17 genes.
The model file names no subsystems; reactions are grouped by the subsystem or pathway that their identifiers have in BiGG, VMH, KEGG or MetaCyc, so a group may be only a fragment of its pathway.
The model names genes by KEGG entries, such as pdc:CDIF630_03291. These are probably homologs, not this organism's own genes.

1. primary_alcohol:NAD+ oxidoreductase, EC 1.1.1.1, 1.1.1.71
   1-Alcohol + NAD ⇌ RCHO + NADH + H+  (cytosol)
   Genes: pdc:CDIF630_03291 or toc:Toce_0214 or cdc:CD196_2753 or pfu:PF0075 or cdc:CD196_0353

2. Aldehyde:NAD+ oxidoreductase, EC 1.2.1.3, 1.2.1.5
   H2O + NAD + RCHO ⇌ Fatty acid + NADH + 2 H+  (cytosol)
   Genes: cdc:CD196_2070

3. Butanoyl-CoA:oxygen 2-oxidoreductase, EC 1.3.3.6, 1.3.8.1, 1.3.99.-
   FAD + Butyryl-CoA ⇌ FADH2 + Crotonyl-CoA  (cytosol)
   Genes: acac:EYQ97_00785 or nth:Nther_1881 or cdc:CD196_0931 or ctc:CTC_01387 or fnu:FN1424 or psyt:DSAG12_01122

4. Probable Enoyl-Coa Hydratase/Isomerase, EC 4.2.1.-, 4.2.1.17, 4.2.1.55
   Crotonyl-CoA + H2O ⇌ (S)-3-Hydroxybutyryl-CoA  (cytosol)
   Genes: pdc:CDIF630_00919 or cdc:CD196_0934

5. Acetyl-Coa C-Acyltransferase, Putative / 3-Ketoacyl-Coa Thiolase, Putative, EC 2.3.1.9
   2 Acetyl-CoA ⇌ Acetoacetyl-CoA + CoA  (cytosol)
   Genes: cdc:CD196_2517 or cdc:CD196_2758 or cdf:CD630_10590

6. Lauroyl-CoA:(acceptor) 2,3-oxidoreductase, EC 1.3.3.6, 1.3.99.-, 1.3.99.13
   (2E)-Dodecenoyl-CoA + FADH2 → Lauroyl-CoA + FAD  (cytosol)
   Genes: psyt:DSAG12_01122

7. Octanoyl-CoA:oxygen 2-oxidoreductase, EC 1.3.3.6, 1.3.99.-, 1.3.99.13
   (2E)-Octenoyl-CoA + FADH2 → Octanoyl-CoA + FAD  (cytosol)
   Genes: psyt:DSAG12_01122

8. Decanoyl-CoA:(acceptor) 2,3-oxidoreductase, EC 1.3.3.6, 1.3.99.-, 1.3.99.13
   (2E)-Decenoyl-CoA + FADH2 → Decanoyl-CoA + FAD  (cytosol)
   Genes: psyt:DSAG12_01122

Genes: pdc:CDIF630_03291, toc:Toce_0214, cdc:CD196_2753, pfu:PF0075, cdc:CD196_0353, pdc:CDIF630_00919, cdc:CD196_0934, acac:EYQ97_00785, nth:Nther_1881, cdc:CD196_0931, ctc:CTC_01387, fnu:FN1424, psyt:DSAG12_01122, cdc:CD196_2517, cdc:CD196_2758, cdf:CD630_10590, cdc:CD196_2070

Subsystem: Fatty Acid Degradation